Path2Models BMID000000140700: genome-scale metabolic model of Burkholderia pseudomallei (strain K96243)
Generated automatically from KEGG and MetaCyc with the SuBliMinaL Toolbox for the Path2Models project (PMID 24180668). The file also holds 2332 placeholder transport steps without genes, one for each metabolite, which are not listed.

The model has 2430 reactions, 4599 metabolites and 2232 genes. Metabolites by compartment: intracellular 2283, extracellular 2283, biomass 33.
The model assigns no subsystems; reactions are grouped by the KEGG pathway of their KEGG reaction, so a group may be only a fragment of its pathway. Arrows are two-way because the pipeline did not curate directions.

Subsystems (reactions, genes):
- Reactions with no subsystem: 877, 701
- Purine metabolism: 103, 141
- Arginine and proline metabolism: 69, 127
- Pyrimidine metabolism: 66, 82
- Porphyrin and chlorophyll metabolism: 57, 66
- Pyruvate metabolism: 46, 100
- Fatty acid biosynthesis: 45, 36
- Glycolysis / Gluconeogenesis: 42, 88
- Glycine, serine and threonine metabolism: 42, 94
- Fatty acid degradation: 38, 66
- Amino sugar and nucleotide sugar metabolism: 37, 66
- Glyoxylate and dicarboxylate metabolism: 37, 99
- Cysteine and methionine metabolism: 35, 51
- Valine, leucine and isoleucine degradation: 34, 54
- Pentose phosphate pathway: 33, 54
- Phenylalanine metabolism: 32, 68
- Butanoate metabolism: 31, 76
- Phenylalanine, tyrosine and tryptophan biosynthesis: 31, 54
- Alanine, aspartate and glutamate metabolism: 30, 73
- Methane metabolism: 29, 85
- Starch and sucrose metabolism: 29, 42
- Carbon fixation pathways in prokaryotes: 29, 89
- Nitrogen metabolism: 29, 60
- Folate biosynthesis: 28, 28
- Tyrosine metabolism: 27, 49
- Citrate cycle (TCA cycle): 26, 48
- Propanoate metabolism: 26, 54
- Benzoate degradation: 26, 70
- Aminoacyl-tRNA biosynthesis: 26, 61
- Galactose metabolism: 25, 26
- Fatty acid elongation: 25, 38
- One carbon pool by folate: 25, 31
- Glycerophospholipid metabolism: 25, 41
- Tryptophan metabolism: 24, 42
- Ubiquinone and other terpenoid-quinone biosynthesis: 24, 26
- Valine, leucine and isoleucine biosynthesis: 24, 37
- Biosynthesis of unsaturated fatty acids: 23, 25
- Fructose and mannose metabolism: 22, 36
- Aminobenzoate degradation: 22, 38
- Glutathione metabolism: 21, 40
- Pantothenate and CoA biosynthesis: 21, 49
- Histidine metabolism: 21, 52
- Nicotinate and nicotinamide metabolism: 20, 30
- Carbon fixation in photosynthetic organisms: 19, 40
- Lipopolysaccharide biosynthesis: 19, 33
- Terpenoid backbone biosynthesis: 18, 32
- Xylene degradation: 18, 22
- Vitamin B6 metabolism: 18, 14
- Biotin metabolism: 18, 20
- Lysine biosynthesis: 17, 36
- Chlorocyclohexane and chlorobenzene degradation: 17, 22
- Toluene degradation: 17, 20
- Glycerolipid metabolism: 15, 28
- Geraniol degradation: 15, 19
- Riboflavin metabolism: 15, 24
- Inositol phosphate metabolism: 14, 21
- Lysine degradation: 14, 36
- Sulfur metabolism: 14, 43
- Peptidoglycan biosynthesis: 14, 24
- Fluorobenzoate degradation: 13, 8
- beta-Alanine metabolism: 12, 33
- Cyanoamino acid metabolism: 12, 23
- Selenocompound metabolism: 12, 22
- Thiamine metabolism: 12, 23
- Pentose and glucuronate interconversions: 10, 26
- Chloroalkane and chloroalkene degradation: 10, 25
- Phosphonate and phosphinate metabolism: 10, 19
- alpha-Linolenic acid metabolism: 10, 21
- Naphthalene degradation: 10, 10
- Ascorbate and aldarate metabolism: 9, 17
- Styrene degradation: 9, 22
- Dioxin degradation: 9, 17
- Bisphenol degradation: 9, 11
- Limonene and pinene degradation: 9, 20
- Polycyclic aromatic hydrocarbon degradation: 8, 12
- Streptomycin biosynthesis: 8, 14
- Taurine and hypotaurine metabolism: 7, 24
- D-Glutamine and D-glutamate metabolism: 7, 23
- Phenylpropanoid biosynthesis: 7, 4
- Sesquiterpenoid and triterpenoid biosynthesis: 6, 5
- Steroid degradation: 6, 1
- Synthesis and degradation of ketone bodies: 5, 15
- Atrazine degradation: 5, 8
- C5-Branched dibasic acid metabolism: 5, 15
- Tropane, piperidine and pyridine alkaloid biosynthesis: 5, 10
- Biosynthesis of siderophore group nonribosomal peptides: 4, 5
- Caprolactam degradation: 4, 9
- D-Arginine and D-ornithine metabolism: 4, 1
- Polyketide sugar unit biosynthesis: 4, 9
- Lipoic acid metabolism: 4, 2
- Carotenoid biosynthesis: 4, 5
- Glucosinolate biosynthesis: 3, 5
- Penicillin and cephalosporin biosynthesis: 3, 9
- D-Alanine metabolism: 3, 8
- Butirosin and neomycin biosynthesis: 3, 4
- Arachidonic acid metabolism: 3, 6
- Sphingolipid metabolism: 3, 3
- Steroid biosynthesis: 3, 3
- Retinol metabolism: 3, 5
- Tetracycline biosynthesis: 2, 6
- Biosynthesis of type II polyketide products: 2, 4
- Novobiocin biosynthesis: 2, 7
- Isoquinoline alkaloid biosynthesis: 2, 6
- Ethylbenzene degradation: 2, 8
- Ether lipid metabolism: 2, 6
- Glycosphingolipid biosynthesis - ganglio series: 2, 1
- Glycosaminoglycan degradation: 2, 1
- Primary bile acid biosynthesis: 2, 1
- Aflatoxin biosynthesis: 1, 5
- Benzoxazinoid biosynthesis: 1, 3
- Biosynthesis of vancomycin group antibiotics: 1, 3
- Zeatin biosynthesis: 1, 1
- Stilbenoid, diarylheptanoid and gingerol biosynthesis: 1, 1
- Biosynthesis of ansamycins: 1, 3
- Linoleic acid metabolism: 1, 5
- Insect hormone biosynthesis: 1, 0

Biomass reaction BIOMASS_REACTION: glycine + L-tyrosine zwitterion + L-aspartate(1-) + L-lysinium(1+) + L-threonine zwitterion + L-isoleucine zwitterion + L-leucine zwitterion + L-valine zwitterion + L-argininium(1+) + L-asparagine zwitterion + glutamate(1-) + L-glutamine zwitterion + L-proline + L-histidine zwitterion + L-alanine zwitterion + L-serine + L-cysteine zwitterion + L-methionine zwitterion + L-phenylalanine + L-tryptophan zwitterion + AMP + GMP(3-) + CMP + UMP(2-) + dAMP + dGMP(2-) + dCMP(2-) + dTMP + glycogen + ATP => ADP + phosphate + biomass